# Sphingolipid metabolism - Bacillus sp. FCW2
KEGG pathway bafc00600
Organism: Bacillus sp. FCW2 (Prokaryotes > Bacteria > Bacilli > Bacillus)
Projected from a reference pathway through KEGG orthologs, so not all of it need apply to this organism.
Only part of this genome's gene assignments is listed here.
Class: Metabolism > Lipid metabolism

[Reactions]
- Digalactosylceramide => Galactosylceramide. Digalactosylceramide + H2O <=> Galactosylceramide + D-Galactose (R04019, EC 3.2.1.22). Catalysed by alpha-galactosidase: melA (K3G25_03770).
- alpha-D-Galactosyl-(1->4)-beta-D-galactosyl-(1->4)-beta-D-glucosyl-(1<->1)-ceramide => Lactosylceramide. alpha-D-Galactosyl-(1->4)-beta-D-galactosyl-(1->4)-beta-D-glucosyl-(1<->1)-ceramide + H2O <=> D-Galactose + Lactosylceramide (R03618, EC 3.2.1.22). Catalysed by alpha-galactosidase: melA.
